Glycerophospholipid metabolism in Klebsiella pneumoniae subsp. pneumoniae MGH 78578
Subsystem of model (mjenior/Klebsiella_2021), a genome-scale metabolic model of Klebsiella pneumoniae subsp. pneumoniae MGH 78578. It holds 24 reactions and 10 genes.
The model file names no subsystems; reactions are grouped by the subsystem or pathway that their identifiers have in BiGG, VMH, KEGG or MetaCyc, so a group may be only a fragment of its pathway.

reaction | equation | compartment | EC | gene rule | PMID
Cardiolipin synthase (periplasmic, n-C18:1) | 2 Phosphatidylglycerol (dioctadec-11-enoyl, n-C18:1) → Cardiolipin (tetraoctadec-11-enoyl, n-C18:1) + Glycerol | periplasm | - | cls or ybhO | -
Cardiolipin synthase (periplasmic, n-C16:0) | 2 Phosphatidylglycerol (dihexadecanoyl, n-C16:0) → Cardiolipin (tetrahexadecanoyl, n-C16:0) + Glycerol | periplasm | - | ybhO or cls | -
Cardiolipin synthase (periplasmic, n-C16:1) | 2 Phosphatidylglycerol (dihexadec-9-enoyl, n-C16:1) → Cardiolipin (tetrahexadec-9-enoyl, n-C16:1) + Glycerol | periplasm | - | ybhO or cls | -
Glycerol-3-phosphate acyltransferase (C16:0) | Glycerol 3-phosphate + Palmitoyl-ACP (n-C16:0ACP) → 1-hexadecanoyl-sn-glycerol 3-phosphate + Acyl carrier protein | cytosol | 2.3.1.15 | plsB | -
1-hexadecanoyl-sn-glycerol 3-phosphate O-acyltransferase (n-C16:0) | 1-hexadecanoyl-sn-glycerol 3-phosphate + Palmitoyl-ACP (n-C16:0ACP) → Acyl carrier protein + 1,2-dihexadecanoyl-sn-glycerol 3-phosphate | cytosol | 2.3.1.51 | plsC | -
CDP-diacylglycerol synthetase (n-C16:0) | CTP C9H12N3O14P3 + H+ + 1,2-dihexadecanoyl-sn-glycerol 3-phosphate → CDP-1,2-dihexadecanoylglycerol + Diphosphate | cytosol | 2.7.7.41 | cdsA | -
Phosphatidylglycerol synthase (n-C16:0) | CDP-1,2-dihexadecanoylglycerol + Glycerol 3-phosphate → CMP C9H12N3O8P + H+ + Phosphatidylglycerophosphate (dihexadecanoyl, n-C16:0) | cytosol | 2.7.8.5 | pgsA | -
Phosphatidylglycerol phosphate phosphatase (n-C16:0) | H2O + Phosphatidylglycerophosphate (dihexadecanoyl, n-C16:0) → Phosphatidylglycerol (dihexadecanoyl, n-C16:0) + Phosphate | cytosol | 3.1.3.27 | pgpB or pgpA | -
Phosphatidylserine syntase (n-C16:0) | CDP-1,2-dihexadecanoylglycerol + L-Serine → CMP C9H12N3O8P + H+ + Phosphatidylserine (dihexadecanoyl, n-C16:0) | cytosol | 2.7.8.8 | pssA | -
Phosphatidylserine decarboxylase (n-C16:0) | H+ + Phosphatidylserine (dihexadecanoyl, n-C16:0) → CO2 + Phosphatidylethanolamine (dihexadecanoyl, n-C16:0) | cytosol | 4.1.1.65 | psd | -
Glycerol-3-phosphate acyltransferase (C16:1) | Glycerol 3-phosphate + Cis-hexadec-9-enoyl-[acyl-carrier protein] (n-C16:1) → 1-hexadec-9-enoyl-sn-glycerol 3-phosphate + Acyl carrier protein | cytosol | 2.3.1.15 | plsB | -
1-hexadec-7-enoyl-sn-glycerol 3-phosphate O-acyltransferase (n-C16:1) | 1-hexadec-9-enoyl-sn-glycerol 3-phosphate + Cis-hexadec-9-enoyl-[acyl-carrier protein] (n-C16:1) → Acyl carrier protein + 1,2-dihexadec-9-enoyl-sn-glycerol 3-phosphate | cytosol | 2.3.1.51 | plsC | -
CDP-diacylglycerol synthetase (n-C16:1) | CTP C9H12N3O14P3 + H+ + 1,2-dihexadec-9-enoyl-sn-glycerol 3-phosphate → CDP-1,2-dihexadec-9-enoylglycerol + Diphosphate | cytosol | 2.7.7.41 | cdsA | -
Phosphatidylglycerol synthase (n-C16:1) | CDP-1,2-dihexadec-9-enoylglycerol + Glycerol 3-phosphate → CMP C9H12N3O8P + H+ + Phosphatidylglycerophosphate (dihexadec-9-enoyl, n-C16:1) | cytosol | 2.7.8.5 | pgsA | -
Phosphatidylglycerol phosphate phosphatase (n-C16:1) | H2O + Phosphatidylglycerophosphate (dihexadec-9-enoyl, n-C16:1) → Phosphatidylglycerol (dihexadec-9-enoyl, n-C16:1) + Phosphate | cytosol | 3.1.3.27 | pgpB or pgpA | -
Phosphatidylserine syntase (n-C16:1) | CDP-1,2-dihexadec-9-enoylglycerol + L-Serine → CMP C9H12N3O8P + H+ + Phosphatidylserine (dihexadec-9-enoyl, n-C16:1) | cytosol | 2.7.8.8 | pssA | -
Phosphatidylserine decarboxylase (n-C16:1) | H+ + Phosphatidylserine (dihexadec-9-enoyl, n-C16:1) → CO2 + Phosphatidylethanolamine (dihexadec-9enoyl, n-C16:1) | cytosol | 4.1.1.65 | psd | -
Glycerol-3-phosphate acyltransferase (C18:1) | Glycerol 3-phosphate + Cis-octadec-11-enoyl-[acyl-carrier protein] (n-C18:1) → 1-octadec-11-enoyl-sn-glycerol 3-phosphate + Acyl carrier protein | cytosol | 2.3.1.15 | plsB | -
1-octadec-7-enoyl-sn-glycerol 3-phosphate O-acyltransferase (n-C18:1) | 1-octadec-11-enoyl-sn-glycerol 3-phosphate + Cis-octadec-11-enoyl-[acyl-carrier protein] (n-C18:1) → Acyl carrier protein + 1,2-dioctadec-11-enoyl-sn-glycerol 3-phosphate | cytosol | 2.3.1.51 | plsC | -
CDP-diacylglycerol synthetase (n-C18:1) | CTP C9H12N3O14P3 + H+ + 1,2-dioctadec-11-enoyl-sn-glycerol 3-phosphate → CDP-1,2-dioctadec-11-enoylglycerol + Diphosphate | cytosol | 2.7.7.41 | cdsA | -
Phosphatidylglycerol synthase (n-C18:1) | CDP-1,2-dioctadec-11-enoylglycerol + Glycerol 3-phosphate → CMP C9H12N3O8P + H+ + Phosphatidylglycerophosphate (dioctadec-11-enoyl, n-C18:1) | cytosol | 2.7.8.5 | pgsA | -
Phosphatidylglycerol phosphate phosphatase (n-C18:1) | H2O + Phosphatidylglycerophosphate (dioctadec-11-enoyl, n-C18:1) → Phosphatidylglycerol (dioctadec-11-enoyl, n-C18:1) + Phosphate | cytosol | 3.1.3.27 | pgpB or pgpA | -
Phosphatidylserine syntase (n-C18:1) | CDP-1,2-dioctadec-11-enoylglycerol + L-Serine → CMP C9H12N3O8P + H+ + Phosphatidylserine (dioctadec-11-enoyl, n-C18:1) | cytosol | 2.7.8.8 | pssA | -
Phosphatidylserine decarboxylase (n-C18:1) | H+ + Phosphatidylserine (dioctadec-11-enoyl, n-C18:1) → CO2 + Phosphatidylethanolamine (dioctadec-11-enoyl, n-C18:1) | cytosol | 4.1.1.65 | psd | -